Pyrimidine catabolism in Streptococcus mitis SK616
Subsystem of AGORA2 Streptococcus mitis SK616, a genome-scale metabolic model of Streptococcus mitis SK616, version 2.01. It holds 11 reactions and 16 genes.

- 2-Deoxy-5-hydroxymethylcytidine-5-diphosphate + ATP <-> 2-Deoxy-5-hydroxymethylcytidine-5-triphosphate + ADP in the cytosol. ATP:2-deoxy-5-hydroxymethylcytidine-5-diphosphate phosphotransferase, encoded by WP_000438296.1.
- dCMP + H2O + H+ -> dUMP + Ammonium in the cytosol. dCMP deaminase irreversible, encoded by HMPREF1045_RS07670.
- dCTP + 2 H2O -> dUMP + Ammonium + Diphosphate in the cytosol. dCTP aminohydrolase (dUMP-forming), encoded by WP_000246107.1 or WP_000355914.1 or HMPREF1045_RS06950.
- Deoxycytidine + H2O + H+ -> Deoxyuridine + Ammonium in the cytosol. Deoxycytidine Deaminase (EC 3.5.4.5), encoded by (WP_000355914.1 or WP_000246107.1 or HMPREF1045_RS06950) or HMPREF1045_RS03015.
- (S)-dihydroorotate + NAD+ -> H+ + NADH + Orotate in the cytosol. NAD dependent dihydoorotic acid dehydrogenase, encoded by 1095735.3.893_10.peg.
- dUTP + H2O -> dUMP + H+ + Diphosphate in the cytosol. DUTP Diphosphatase (EC 3.6.1.-, 3.6.1.23, 3.6.1.9), encoded by (HMPREF1045_RS05300 or WP_000701985.1) or (HMPREF1045_RS10685 or WP_000280776.1).
- 5,6-dihydrouracil + NAD+ -> H+ + NADH + uracil in the cytosol. 5, 6-Dihydrouracil:NAD+ Oxidoreductase (EC 1.3.1.1), encoded by WP_001140474.1 or HMPREF1045_RS07560.
- phosphate + Uridine <-> alpha-D-Ribose 1-phosphate + uracil in the cytosol. Pyrimidine-Nucleoside Phosphorylase (Uracil) (EC 2.4.2.2, 2.4.2.3), encoded by (HMPREF1045_RS06960 or WP_001202962.1) or HMPREF1045_RS10935.
- cytosine + alpha-D-Ribose 1-phosphate <-> Cytidine + phosphate in the cytosol. pyrimidine nucleoside phosphorylase cytosine (EC 2.4.2.2), encoded by WP_001202962.1 or HMPREF1045_RS06960.
- Cytidine + H2O + H+ -> Ammonium + Uridine in the cytosol. Cytidine Deaminase (EC 3.5.4.5), encoded by (HMPREF1045_RS06950 or WP_000246107.1 or WP_000355914.1) or HMPREF1045_RS03015.
- H+ + NADH + Thymine -> 5,6-dihydrothymine + NAD+ in the cytosol. 5, 6-Dihydrothymine:NAD+ Oxidoreductase (EC 1.3.1.1), encoded by HMPREF1045_RS07560 or WP_001140474.1.

Genes: WP_000438296.1, HMPREF1045_RS06950, WP_000246107.1, WP_000355914.1, HMPREF1045_RS03015, HMPREF1045_RS07670, 1095735.3.893_10.peg, HMPREF1045_RS05300, WP_000701985.1, HMPREF1045_RS10685, WP_000280776.1, WP_001202962.1, HMPREF1045_RS06960, HMPREF1045_RS10935, WP_001140474.1, HMPREF1045_RS07560